Selenocompound metabolism in Geobacter sp. (strain M18)
Subsystem of Path2Models BMID000000140401, a genome-scale metabolic model of Geobacter sp. (strain M18). It holds 9 reactions and 17 genes.
The model assigns no subsystems; reactions are grouped by the KEGG pathway of their KEGG reaction, so a group may be only a fragment of its pathway. Arrows are two-way because the pipeline did not curate directions.

1. Hydrogen selenide:NADP+ oxidoreductase, EC 1.8.1.2, 1.8.1.9
   2 H(+) + 3 H2O + 3 NADP(+) + hydrogen selenide <=> 5 H(+) + selenous acid + 3 NADPH  (intracellular)
   Genes: GM18_4135

2. R09367
   H(+) + selenous acid + 4 glutathione <=> glutathione disulfide(2-) + 3 H2O + selenodiglutathione(2-)  (intracellular)

3. ATP:selenide, water phosphotransferase, EC 2.7.9.3
   H2O + ATP + hydrogen selenide <=> H(+) + selenophosphate + AMP + phosphate  (intracellular)
   Genes: GM18_0637 or MetaCyc_GHZL_648_MONOMER

4. selenophosphate:L-seryl-tRNASec selenium transferase, EC 2.9.1.1
   H(+) + phosphate + L-selenocysteinyl-tRNA(Sec) <=> selenophosphate + L-seryl-tRNA(Sec)  (intracellular)
   Genes: GM18_4226 or MetaCyc_GHZL_4302_MONOMER

5. ATP:selenate adenylyltransferase, EC 2.7.7.4
   2 H(+) + selenic acid + ATP <=> 2 H(+) + diphosphate(3-) + adenosine 5'-phosphoselenate  (intracellular)
   Genes: GM18_1813 or MetaCyc_GHZL_1849_MONOMER or MetaCyc_GHZL_31_MONOMER or MetaCyc_GHZL_837_MONOMER or MetaCyc_GHZL_851_MONOMER or MetaCyc_GHZL_1850_MONOMER

6. Selenomethionine:tRNAMet ligase (AMP-forming), EC 6.1.1.10
   diphosphate(3-) + AMP + Sem-tRNA(Met) <=> L-selenomethionine + ATP + tRNA(Met)  (intracellular)
   Genes: GM18_3249

7. 5-methyltetrahydropteroyltri-L-glutamate:L-selenohomocysteine Se-methyltransferase, EC 2.1.1.13, 2.1.1.14
   5 H(+) + L-selenomethionine + tetrahydropteroyltri-L-glutamate(4-) <=> 5 H(+) + selenohomocysteine + 5-methyltetrahydropteroyltri-L-glutamate(4-)  (intracellular)
   Genes: GM18_0314 or GM18_2713 or MetaCyc_GHZL_2761_MONOMER

8. Selenocystathionine L-homocysteine-lyase (deaminating), EC 4.4.1.8
   2 H(+) + NH4(+) + pyruvate + selenohomocysteine <=> 2 H(+) + L-selenocystathionine + H2O  (intracellular)
   Genes: GM18_0085 or GM18_2009

9. methaneselenol:NADP+ oxidoreductase, EC 1.8.1.9
   2 H2O + 2 NADP(+) + methylselenol <=> 2 H(+) + Methylselenic acid + 2 NADPH  (intracellular)
   Genes: GM18_4135

Genes: GM18_4135, GM18_0637, MetaCyc_GHZL_648_MONOMER, GM18_3249, GM18_1813, MetaCyc_GHZL_1849_MONOMER, MetaCyc_GHZL_31_MONOMER, MetaCyc_GHZL_837_MONOMER, MetaCyc_GHZL_851_MONOMER, MetaCyc_GHZL_1850_MONOMER, GM18_4226, MetaCyc_GHZL_4302_MONOMER, GM18_0085, GM18_2009, GM18_0314, GM18_2713, MetaCyc_GHZL_2761_MONOMER